A KEGG organism pathway
Organism: Serratia sp. HRI (Prokaryotes > Bacteria > Enterobacteria > Serratia)
Projected from a reference pathway through KEGG orthologs, so not all of it need apply to this organism.
Only part of this genome's gene assignments is listed here.

## Reaction sequence 1
1. L-Glutamate => gamma-L-Glutamyl-L-cysteine. ATP + L-Glutamate + L-Cysteine <=> ADP + Orthophosphate + gamma-L-Glutamyl-L-cysteine (R00894, EC 6.3.2.2). Catalysed by glutamate---cysteine ligase: gshA (GF111_08800); glutamate---cysteine ligase / carboxylate-amine ligase: GF111_22910.
2. gamma-L-Glutamyl-L-cysteine => Glutathione. ATP + gamma-L-Glutamyl-L-cysteine + Glycine <=> ADP + Orthophosphate + Glutathione (R00497, EC 6.3.2.3). Catalysed by glutathione synthase: gshB (GF111_16670).

## Further reactions
  5-Oxoproline => L-Glutamate. ATP + 5-Oxoproline + 2 H2O <=> ADP + Orthophosphate + L-Glutamate (R00251, EC 3.5.2.9). Catalysed by 5-oxoprolinase (ATP-hydrolysing) subunit A: pxpA (GF111_06420); 5-oxoprolinase (ATP-hydrolysing) subunit B: pxpB (GF111_06430); 5-oxoprolinase (ATP-hydrolysing) subunit C: GF111_06425.
  NADPH + Glutathione disulfide => NADP+ + Glutathione. 2 Glutathione + NADP+ <=> Glutathione disulfide + NADPH + H+ (R00115, EC 1.8.1.7). Catalysed by glutathione reductase (NADPH): gorA (GF111_13860).
  Glutathione => Glutathione disulfide. Hydrogen peroxide + 2 Glutathione <=> Glutathione disulfide + 2 H2O (R00274, EC 1.11.1.9). Catalysed by glutathione peroxidase: GF111_01420, GF111_01515.
  Glutathione => Cys-Gly + L-Glutamate. Glutathione + H2O <=> Cys-Gly + L-Glutamate (R00494, EC 3.4.19.13). Catalysed by gamma-glutamyltranspeptidase / glutathione hydrolase: ggt (GF111_08015), ggt (GF111_26170).
  Cys-Gly => Glycine + L-Cysteine. Cys-Gly + H2O <=> L-Cysteine + Glycine (R00899, EC 3.4.11.1, 3.4.11.2, 3.4.11.23). Catalysed by leucyl aminopeptidase: pepA (GF111_10505); aminopeptidase N: pepN (GF111_03745); PepB aminopeptidase: pepB (GF111_19020).
  Glutathione + L-Amino acid => (5-L-Glutamyl)-L-amino acid + Cys-Gly. Glutathione + L-Amino acid <=> Cys-Gly + (5-L-Glutamyl)-L-amino acid (R01262, EC 2.3.2.2). Catalysed by gamma-glutamyltranspeptidase / glutathione hydrolase: ggt.
  RX + Glutathione => R-S-Glutathione. RX + Glutathione <=> Halide + R-S-Glutathione (R03522, EC 2.5.1.18). Catalysed by glutathione S-transferase: gstA (GF111_01145), gstA (GF111_03960), GF111_04405, GF111_05465, GF111_15305, yfcF (GF111_16100), GF111_22415.
  R-S-Glutathione => R-S-Cysteinylglycine + L-Glutamate. R-S-Glutathione + H2O <=> R-S-Cysteinylglycine + L-Glutamate (R03916, EC 2.3.2.2). Catalysed by gamma-glutamyltranspeptidase / glutathione hydrolase: ggt.
  R-S-Cysteinylglycine => S-Substituted L-cysteine + Glycine. R-S-Cysteinylglycine + H2O <=> S-Substituted L-cysteine + Glycine (R04951, EC 3.4.11.1, 3.4.11.2, 3.4.11.23). Catalysed by leucyl aminopeptidase: pepA; aminopeptidase N: pepN; PepB aminopeptidase: pepB.
  Glutathione <=> Cys-Gly + 5-Oxoproline (R11861, EC 4.3.2.7). Catalysed by glutathione-specific gamma-glutamylcyclotransferase: GF111_23670.
  Glutathione => Glutathione disulfide. 2 Glutathione + ROOH <=> Glutathione disulfide + H2O + ROH (R12578, EC 1.11.1.27). Catalysed by glutathione-dependent peroxiredoxin: GF111_13635.
  NADP+ => NADPH. Isocitrate + NADP+ <=> 2-Oxoglutarate + CO2 + NADPH + H+ (R00267, EC 1.1.1.42). Catalysed by isocitrate dehydrogenase: icd (GF111_02135).
  NADP+ => NADPH. 6-Phospho-D-gluconate + NADP+ <=> D-Ribulose 5-phosphate + CO2 + NADPH + H+ (R01528, EC 1.1.1.44). Catalysed by 6-phosphogluconate dehydrogenase: gndA (GF111_04520).
  NADP+ => NADPH. beta-D-Glucose 6-phosphate + NADP+ <=> D-Glucono-1,5-lactone 6-phosphate + NADPH + H+ (R02736, EC 1.1.1.363, 1.1.1.49). Catalysed by glucose-6-phosphate 1-dehydrogenase: zwf (GF111_24360).
  L-Ornithine => Putrescine. L-Ornithine <=> Putrescine + CO2 (R00670, EC 4.1.1.17). Catalysed by ornithine decarboxylase: speF (GF111_10700), speF (GF111_16580).
  Putrescine => Spermidine. S-Adenosylmethioninamine + Putrescine <=> 5'-Methylthioadenosine + Spermidine (R01920, EC 2.5.1.16). Catalysed by spermidine synthase: speE (GF111_16775).
  Cadaverine => Aminopropylcadaverine. S-Adenosylmethioninamine + Cadaverine <=> 5'-Methylthioadenosine + Aminopropylcadaverine (R08359, EC 2.5.1.16). Catalysed by spermidine synthase: speE.

This pathway is Glutathione metabolism - Serratia sp. HRI.
KEGG pathway serh00480
Class: Metabolism > Metabolism of other amino acids

## Modules complete in this genome
  Glutathione biosynthesis, glutamate => glutathione (M00118)
